One subsystem of 2702.338 (emmamglass/bacterialvaginosis_interactions), a genome-scale metabolic model of Gardnerella vaginalis: 4 reactions and 4 genes.
The model file names no subsystems; reactions are grouped by the subsystem or pathway that their identifiers have in BiGG, VMH, KEGG or MetaCyc, so a group may be only a fragment of its pathway.
The model names genes by KEGG entries, such as gva:HMPREF0424_0607. These are probably homologs, not this organism's own genes.

1. NTP:pyruvate O2-phosphotransferase, EC 2.7.1.40
   NTP + Pyruvate <=> NDP + Phosphoenolpyruvate + H+  (cytosol)
   Genes: gva:HMPREF0424_0607

2. Phosphoenolpyruvate Carboxylase, EC 4.1.1.31
   H2O + CO2 + Phosphoenolpyruvate <=> Phosphate + Oxaloacetate + H+  (cytosol)
   Genes: gva:HMPREF0424_0018

3. Glyoxalase Ii, EC 3.1.2.6
   (R)-S-Lactoylglutathione + H2O <=> GSH + D-Lactate + H+  (cytosol)
   Genes: hde:HDEF_2129

4. Pyruvate Formate Lyase, EC 2.3.1.54
   CoA + Pyruvate <=> Acetyl-CoA + Formate  (cytosol)
   Genes: gva:HMPREF0424_0886

Subsystem: Pyruvate metabolism